Fatty acid metabolism - Candidatus Bandiella euplotis
KEGG pathway bwf01212
Organism: Candidatus Bandiella euplotis (Prokaryotes > Bacteria > Alphaproteobacteria > Bandiella)
Projected from a reference pathway through KEGG orthologs, so not all of it need apply to this organism.
Only part of this genome's gene assignments is listed here.
Class: Pathway map

[Fatty acid biosynthesis, elongation (module M00083, complete in this genome)]
1. Acetyl-[acyl-carrier protein] + Malonyl-[acyl-carrier protein] => Acetoacetyl-[acp]. Acetyl-[acyl-carrier protein] + Malonyl-[acyl-carrier protein] <=> Acetoacetyl-[acp] + CO2 + Acyl-carrier protein (R04355, EC 2.3.1.179). Catalysed by 3-oxoacyl-[acyl-carrier-protein] synthase II: Bandiella_01153.
2. Acetoacetyl-[acp] => (3R)-3-Hydroxybutanoyl-[acyl-carrier protein]. (3R)-3-Hydroxybutanoyl-[acyl-carrier protein] + NADP+ <=> Acetoacetyl-[acp] + NADPH + H+ (R04533, EC 1.1.1.100). Catalysed by 3-oxoacyl-[acyl-carrier protein] reductase: Bandiella_01286.
3. (3R)-3-Hydroxybutanoyl-[acyl-carrier protein] => But-2-enoyl-[acyl-carrier protein]. (3R)-3-Hydroxybutanoyl-[acyl-carrier protein] <=> But-2-enoyl-[acyl-carrier protein] + H2O (R04428, EC 4.2.1.59). Catalysed by 3-hydroxyacyl-[acyl-carrier-protein] dehydratase: Bandiella_00539.
4. But-2-enoyl-[acyl-carrier protein] => Butyryl-[acp]. Butyryl-[acp] + NAD+ <=> But-2-enoyl-[acyl-carrier protein] + NADH + H+ (R04429, EC 1.3.1.9). Catalysed by enoyl-[acyl-carrier protein] reductase I: Bandiella_01002. Alternatively: Butyryl-[acp] + NADP+ <=> But-2-enoyl-[acyl-carrier protein] + NADPH + H+ (R04430, EC 1.3.1.10). Catalysed by enoyl-[acyl-carrier protein] reductase I: Bandiella_01002.
5. Butyryl-[acp] + Malonyl-[acyl-carrier protein] => 3-Oxohexanoyl-[acp]. Butyryl-[acp] + Malonyl-[acyl-carrier protein] <=> 3-Oxohexanoyl-[acp] + CO2 + Acyl-carrier protein (R04952, EC 2.3.1.179). Catalysed by 3-oxoacyl-[acyl-carrier-protein] synthase II: Bandiella_01153.
6. 3-Oxohexanoyl-[acp] => (3R)-3-Hydroxyhexanoyl-[acyl-carrier protein]. (3R)-3-Hydroxyhexanoyl-[acyl-carrier protein] + NADP+ <=> 3-Oxohexanoyl-[acp] + NADPH + H+ (R04953, EC 1.1.1.100). Catalysed by 3-oxoacyl-[acyl-carrier protein] reductase: Bandiella_01286.
7. (3R)-3-Hydroxyhexanoyl-[acyl-carrier protein] => trans-Hex-2-enoyl-[acp]. (3R)-3-Hydroxyhexanoyl-[acyl-carrier protein] <=> trans-Hex-2-enoyl-[acp] + H2O (R04954, EC 4.2.1.59). Catalysed by 3-hydroxyacyl-[acyl-carrier-protein] dehydratase: Bandiella_00539.
8. trans-Hex-2-enoyl-[acp] => Hexanoyl-[acp]. Hexanoyl-[acp] + NAD+ <=> trans-Hex-2-enoyl-[acp] + NADH + H+ (R04955, EC 1.3.1.9). Catalysed by enoyl-[acyl-carrier protein] reductase I: Bandiella_01002. Alternatively: Hexanoyl-[acp] + NADP+ <=> trans-Hex-2-enoyl-[acp] + NADPH + H+ (R04956, EC 1.3.1.10). Catalysed by enoyl-[acyl-carrier protein] reductase I: Bandiella_01002.
9. Hexanoyl-[acp] + Malonyl-[acyl-carrier protein] => 3-Oxooctanoyl-[acp]. Hexanoyl-[acp] + Malonyl-[acyl-carrier protein] <=> 3-Oxooctanoyl-[acp] + CO2 + Acyl-carrier protein (R04957, EC 2.3.1.179). Catalysed by 3-oxoacyl-[acyl-carrier-protein] synthase II: Bandiella_01153.
10. 3-Oxooctanoyl-[acp] => (3R)-3-Hydroxyoctanoyl-[acyl-carrier protein]. (3R)-3-Hydroxyoctanoyl-[acyl-carrier protein] + NADP+ <=> 3-Oxooctanoyl-[acp] + NADPH + H+ (R04536, EC 1.1.1.100). Catalysed by 3-oxoacyl-[acyl-carrier protein] reductase: Bandiella_01286.
11. (3R)-3-Hydroxyoctanoyl-[acyl-carrier protein] => trans-Oct-2-enoyl-[acp]. (3R)-3-Hydroxyoctanoyl-[acyl-carrier protein] <=> trans-Oct-2-enoyl-[acp] + H2O (R04537, EC 4.2.1.59). Catalysed by 3-hydroxyacyl-[acyl-carrier-protein] dehydratase: Bandiella_00539.
12. trans-Oct-2-enoyl-[acp] => Octanoyl-[acp]. Octanoyl-[acp] + NAD+ <=> trans-Oct-2-enoyl-[acp] + NADH + H+ (R04958, EC 1.3.1.9). Catalysed by enoyl-[acyl-carrier protein] reductase I: Bandiella_01002. Alternatively: Octanoyl-[acp] + NADP+ <=> trans-Oct-2-enoyl-[acp] + NADPH + H+ (R04959, EC 1.3.1.10). Catalysed by enoyl-[acyl-carrier protein] reductase I: Bandiella_01002.
13. Octanoyl-[acp] + Malonyl-[acyl-carrier protein] => 3-Oxodecanoyl-[acp]. Octanoyl-[acp] + Malonyl-[acyl-carrier protein] <=> 3-Oxodecanoyl-[acp] + CO2 + Acyl-carrier protein (R04960, EC 2.3.1.179). Catalysed by 3-oxoacyl-[acyl-carrier-protein] synthase II: Bandiella_01153.
14. 3-Oxodecanoyl-[acp] => (3R)-3-Hydroxydecanoyl-[acyl-carrier protein]. (3R)-3-Hydroxydecanoyl-[acyl-carrier protein] + NADP+ <=> 3-Oxodecanoyl-[acp] + NADPH (R04534, EC 1.1.1.100). Catalysed by 3-oxoacyl-[acyl-carrier protein] reductase: Bandiella_01286.
15. (3R)-3-Hydroxydecanoyl-[acyl-carrier protein] => trans-Dec-2-enoyl-[acp]. (3R)-3-Hydroxydecanoyl-[acyl-carrier protein] <=> trans-Dec-2-enoyl-[acp] + H2O (R04535, EC 4.2.1.59). Catalysed by 3-hydroxyacyl-[acyl-carrier-protein] dehydratase: Bandiella_00539.
16. trans-Dec-2-enoyl-[acp] => Decanoyl-[acp]. Decanoyl-[acp] + NAD+ <=> trans-Dec-2-enoyl-[acp] + NADH + H+ (R04961, EC 1.3.1.9). Catalysed by enoyl-[acyl-carrier protein] reductase I: Bandiella_01002. Alternatively: Decanoyl-[acp] + NADP+ <=> trans-Dec-2-enoyl-[acp] + NADPH + H+ (R04962, EC 1.3.1.10). Catalysed by enoyl-[acyl-carrier protein] reductase I: Bandiella_01002.
17. Decanoyl-[acp] + Malonyl-[acyl-carrier protein] => 3-Oxododecanoyl-[acp]. Decanoyl-[acp] + Malonyl-[acyl-carrier protein] <=> 3-Oxododecanoyl-[acp] + CO2 + Acyl-carrier protein (R04963, EC 2.3.1.179). Catalysed by 3-oxoacyl-[acyl-carrier-protein] synthase II: Bandiella_01153.
18. 3-Oxododecanoyl-[acp] => (3R)-3-Hydroxydodecanoyl-[acyl-carrier protein]. (3R)-3-Hydroxydodecanoyl-[acyl-carrier protein] + NADP+ <=> 3-Oxododecanoyl-[acp] + NADPH + H+ (R04964, EC 1.1.1.100). Catalysed by 3-oxoacyl-[acyl-carrier protein] reductase: Bandiella_01286.
19. (3R)-3-Hydroxydodecanoyl-[acyl-carrier protein] => trans-Dodec-2-enoyl-[acp]. (3R)-3-Hydroxydodecanoyl-[acyl-carrier protein] <=> trans-Dodec-2-enoyl-[acp] + H2O (R04965, EC 4.2.1.59). Catalysed by 3-hydroxyacyl-[acyl-carrier-protein] dehydratase: Bandiella_00539.
20. trans-Dodec-2-enoyl-[acp] => Dodecanoyl-[acyl-carrier protein]. Dodecanoyl-[acyl-carrier protein] + NAD+ <=> trans-Dodec-2-enoyl-[acp] + NADH + H+ (R04724, EC 1.3.1.9). Catalysed by enoyl-[acyl-carrier protein] reductase I: Bandiella_01002. Alternatively: Dodecanoyl-[acyl-carrier protein] + NADP+ <=> trans-Dodec-2-enoyl-[acp] + NADPH + H+ (R04725, EC 1.3.1.10). Catalysed by enoyl-[acyl-carrier protein] reductase I: Bandiella_01002.
21. Dodecanoyl-[acyl-carrier protein] + Malonyl-[acyl-carrier protein] => 3-Oxotetradecanoyl-[acp]. Dodecanoyl-[acyl-carrier protein] + Malonyl-[acyl-carrier protein] <=> 3-Oxotetradecanoyl-[acp] + CO2 + Acyl-carrier protein (R04726, EC 2.3.1.179). Catalysed by 3-oxoacyl-[acyl-carrier-protein] synthase II: Bandiella_01153.
22. 3-Oxotetradecanoyl-[acp] => (3R)-3-Hydroxytetradecanoyl-[acyl-carrier protein]. (3R)-3-Hydroxytetradecanoyl-[acyl-carrier protein] + NADP+ <=> 3-Oxotetradecanoyl-[acp] + NADPH + H+ (R04566, EC 1.1.1.100). Catalysed by 3-oxoacyl-[acyl-carrier protein] reductase: Bandiella_01286.
23. (3R)-3-Hydroxytetradecanoyl-[acyl-carrier protein] => trans-Tetradec-2-enoyl-[acp]. (3R)-3-Hydroxytetradecanoyl-[acyl-carrier protein] <=> trans-Tetradec-2-enoyl-[acp] + H2O (R04568, EC 4.2.1.59). Catalysed by 3-hydroxyacyl-[acyl-carrier-protein] dehydratase: Bandiella_00539.
24. trans-Tetradec-2-enoyl-[acp] => Tetradecanoyl-[acp]. Tetradecanoyl-[acp] + NAD+ <=> trans-Tetradec-2-enoyl-[acp] + NADH + H+ (R04966, EC 1.3.1.9). Catalysed by enoyl-[acyl-carrier protein] reductase I: Bandiella_01002. Alternatively: Tetradecanoyl-[acp] + NADP+ <=> trans-Tetradec-2-enoyl-[acp] + NADPH + H+ (R04967, EC 1.3.1.10). Catalysed by enoyl-[acyl-carrier protein] reductase I: Bandiella_01002.
25. Tetradecanoyl-[acp] + Malonyl-[acyl-carrier protein] => 3-Oxohexadecanoyl-[acp]. Tetradecanoyl-[acp] + Malonyl-[acyl-carrier protein] <=> 3-Oxohexadecanoyl-[acp] + CO2 + Acyl-carrier protein (R04968, EC 2.3.1.179). Catalysed by 3-oxoacyl-[acyl-carrier-protein] synthase II: Bandiella_01153.
26. 3-Oxohexadecanoyl-[acp] => (3R)-3-Hydroxypalmitoyl-[acyl-carrier protein]. (3R)-3-Hydroxypalmitoyl-[acyl-carrier protein] + NADP+ <=> 3-Oxohexadecanoyl-[acp] + NADPH + H+ (R04543, EC 1.1.1.100). Catalysed by 3-oxoacyl-[acyl-carrier protein] reductase: Bandiella_01286.
27. (3R)-3-Hydroxypalmitoyl-[acyl-carrier protein] => trans-Hexadec-2-enoyl-[acp]. (3R)-3-Hydroxypalmitoyl-[acyl-carrier protein] <=> trans-Hexadec-2-enoyl-[acp] + H2O (R04544, EC 4.2.1.59). Catalysed by 3-hydroxyacyl-[acyl-carrier-protein] dehydratase: Bandiella_00539.
28. trans-Hexadec-2-enoyl-[acp] => Hexadecanoyl-[acp]. Hexadecanoyl-[acp] + NAD+ <=> trans-Hexadec-2-enoyl-[acp] + NADH + H+ (R04969, EC 1.3.1.9). Catalysed by enoyl-[acyl-carrier protein] reductase I: Bandiella_01002. Alternatively: Hexadecanoyl-[acp] + NADP+ <=> trans-Hexadec-2-enoyl-[acp] + NADPH + H+ (R04970, EC 1.3.1.10). Catalysed by enoyl-[acyl-carrier protein] reductase I: Bandiella_01002.

[Fatty acid biosynthesis, initiation (module M00082, partly present)]
1. Acetyl-CoA => Malonyl-CoA. Reaction R00742.
2. Malonyl-CoA => Malonyl-[acyl-carrier protein]. Malonyl-CoA + Acyl-carrier protein <=> CoA + Malonyl-[acyl-carrier protein] (R01626, EC 2.3.1.39). Catalysed by [acyl-carrier-protein] S-malonyltransferase: Bandiella_01285.
3. From the substrate of step 1: Acetyl-CoA => Acetyl-[acyl-carrier protein]. Reaction R01624.
4. Acetyl-[acyl-carrier protein] + Malonyl-[acyl-carrier protein] => Acetoacetyl-[acp]. Reaction R04355 (Bandiella_01153), as in step 1 of module M00083.
  Alternative to steps 3-4: Acetyl-CoA + Malonyl-[acyl-carrier protein] => Acetoacetyl-[acp]. Acetyl-CoA + Malonyl-[acyl-carrier protein] <=> Acetoacetyl-[acp] + CoA + CO2 (R10707, EC 2.3.1.180). Catalysed by 3-oxoacyl-[acyl-carrier-protein] synthase III: Bandiella_00861.

[Further reactions]
  Hexadecanoyl-[acp] => 3-Oxostearoyl-[acp]. Hexadecanoyl-[acp] + Malonyl-[acyl-carrier protein] <=> 3-Oxostearoyl-[acp] + Acyl-carrier protein + CO2 (R07762, EC 2.3.1.179). Catalysed by 3-oxoacyl-[acyl-carrier-protein] synthase II: Bandiella_01153.
  3-Oxostearoyl-[acp] => (3R)-3-Hydroxyoctadecanoyl-[acyl-carrier protein]. 3-Oxostearoyl-[acp] + NADPH + H+ <=> (3R)-3-Hydroxyoctadecanoyl-[acyl-carrier protein] + NADP+ (R07763, EC 1.1.1.100). Catalysed by 3-oxoacyl-[acyl-carrier protein] reductase: Bandiella_01286.
  (3R)-3-Hydroxyoctadecanoyl-[acyl-carrier protein] => (2E)-Octadecenoyl-[acp]. (3R)-3-Hydroxyoctadecanoyl-[acyl-carrier protein] <=> (2E)-Octadecenoyl-[acp] + H2O (R07764, EC 2.3.1.-, 4.2.1.-). Catalysed by 3-hydroxyacyl-[acyl-carrier-protein] dehydratase: Bandiella_00539.
  (2E)-Octadecenoyl-[acp] => Octadecanoyl-[acyl-carrier protein]. (2E)-Octadecenoyl-[acp] + NADH + H+ <=> Octadecanoyl-[acyl-carrier protein] + NAD+ (R07765, EC 1.3.1.9). Catalysed by enoyl-[acyl-carrier protein] reductase I: Bandiella_01002.
  Links Stearoyl-CoA and Oleoyl-CoA. Stearoyl-CoA + 2 Ferrocytochrome b5 + Oxygen + 2 H+ <=> Oleoyl-CoA + 2 Ferricytochrome b5 + 2 H2O (R02222, EC 1.14.19.1). Catalysed by stearoyl-CoA desaturase (Delta-9 desaturase): Bandiella_00006.

[Modules complete in this genome]
  Fatty acid biosynthesis, elongation (M00083)
